AGORA2 Eubacterium ramulus ATCC 29099: Biotin metabolism
Organism: Eubacterium ramulus ATCC 29099
3 reactions and 6 genes.

reaction | equation | compartment | EC | gene rule | PMID
biotin-[acetyl-CoA-carboxylase] ligase, irreversible | Biotinyl-5-AMP + Diphosphate → ATP + Biotin + H+ | cytosol | 6.2.1.11, 6.3.4.9, 6.3.4.10, 6.3.4.11, 6.3.4.15 | g.208433.CDS.2964 | -
biotin-carboxyl-carrier-protein:carbon-dioxide ligase (ADP-forming) | Holocarboxylase (biotin covalent bound to Lys residue of apoC) + ATP + Bicarbonate → ADP + Carboxybiotin-carboxyl-carrier protein + H+ + phosphate | cytosol | - | (g.208433.CDS.1857 or g.208433.CDS.841) and (g.208433.CDS.516 or g.208433.CDS.1802) and g.208433.CDS.2964 and g.208433.CDS.2964 | -
Biotin synthase | S-Adenosyl-L-methionine + Dethiobiotin + Sulfur → Biotin + 5-Deoxyadenosine + H+ + L-methionine | cytosol | 2.8.1.6 | g.208433.CDS.2208 | -